Transport, Outer Membrane in an organism or community that the file does not name
Subsystem of SRR9205802.asm1 (Gibbons-Lab/2021_microbiome_course_data), a genome-scale metabolic model of an organism or community that the file does not name. It holds 22 reactions and 7 genes.
The model file names no subsystems; reactions are grouped by the subsystem or pathway that their identifiers have in BiGG, VMH, KEGG or MetaCyc, so a group may be only a fragment of its pathway.

- 1,4-alpha-D-glucan [extracellular space] -> 1,4-alpha-D-glucan [periplasm]. 1,4-alpha-D-glucan transport via diffusion (extracellular to periplasm) irreversible (EC 2.4.1.161), no gene assigned.
- Ampicillin [extracellular space] <-> Ampicillin [periplasm]. Ampicilin transport  extracellular, no gene assigned.
- L-Carnosine [extracellular space] <-> L-Carnosine [periplasm]. L Carnosine transport via diffusion  extracellular to periplasm, no gene assigned.
- Chloramphenicol [periplasm] + H+ [periplasm] -> Chloramphenicol [extracellular space] + H+ [cytosol]. Chloramphenicol transport via TolC system, encoded by k141_55_121 or (k141_44_71 and k141_57_47) or (k141_35_106 and k141_44_71 and k141_57_45).
- Deoxyadenosine [extracellular space] <-> Deoxyadenosine [periplasm]. Deoxyadenosine transport via diffusion (extracellular to periplasm), no gene assigned.
- Deoxycytidine [extracellular space] <-> Deoxycytidine [periplasm]. Deoxycytidine transport via diffusion (extracellular to periplasm), no gene assigned.
- Doxorubicin [periplasm] + H+ [periplasm] -> Doxorubicin [extracellular space] + H+ [cytosol]. Doxorubicin transport via TolC system, encoded by k141_44_71 and k141_57_47.
- Deoxyuridine [extracellular space] <-> Deoxyuridine [periplasm]. Deoxyuridine transport via diffusion (extracellular to periplasm), no gene assigned.
- Fe(III)dicitrate [extracellular space] + H+ [periplasm] -> Fe(III)dicitrate [periplasm] + H+ [cytosol]. Ferric-dicitrate transport via ton system (extracellular), encoded by k141_52_8.
- Fe-enterobactin [extracellular space] + H+ [periplasm] -> Fe-enterobactin [periplasm] + H+ [cytosol]. Fe-enterobactin transport via ton system (extracellular), encoded by k141_52_8.
- Fusidic acid [periplasm] + H+ [periplasm] -> Fusidic acid [extracellular space] + H+ [cytosol]. Fusidic acid transport via TolC system, encoded by k141_44_71 and k141_57_47.
- Inosine [extracellular space] <-> Inosine [periplasm]. Inosine transport via diffusion (extracellular to periplasm), no gene assigned.
- M-Xylene [extracellular space] <-> M-Xylene [periplasm]. M xylene  outer membrane porin transport, no gene assigned.
- Pentanesulfonate [extracellular space] <-> Pentanesulfonate [periplasm]. Pentasulfonate transport via diffusion  extracellular to periplasm, no gene assigned.
- H+ [periplasm] + Protoheme [extracellular space] -> H+ [cytosol] + Protoheme [periplasm]. Heme ton dependend transport system  extracellular to periplasm, encoded by k141_55_215.
- P-methyltoluene [extracellular space] <-> P-methyltoluene [periplasm]. P xylene  outer membrane porin transport, no gene assigned.
- H+ [periplasm] + Salmochelin-S4-Fe-III [extracellular space] -> H+ [cytosol] + Salmochelin-S4-Fe-III [periplasm]. Salmochelin S4 Fe III transport via ton system extracellular, encoded by k141_55_215.
- 2 4 6 Trinitrotoluene [extracellular space] -> 2 4 6 Trinitrotoluene [periplasm]. Trinitrotoluene transport via diffusion  extracellular to periplasm  irreversible, no gene assigned.
- Toluene [extracellular space] <-> Toluene [periplasm]. Toluene  outer membrane porin transport, no gene assigned.
- H+ [periplasm] + Tetracycline [periplasm] -> H+ [cytosol] + Tetracycline [extracellular space]. Tetracycline transport via TolC system, encoded by k141_55_121 or (k141_44_71 and k141_57_47) or (k141_35_106 and k141_44_71 and k141_57_45).
- Novobiocin [extracellular space] <-> Novobiocin [periplasm]. Novobiocin transport via diffusion (extracellular to periplasm), spontaneous (no gene).
- H+ [periplasm] + Novobiocin [periplasm] -> H+ [cytosol] + Novobiocin [extracellular space]. Novobiocin transport via TolC system, encoded by k141_44_71 and k141_57_47.

Genes: k141_55_121, k141_44_71, k141_57_47, k141_35_106, k141_57_45, k141_52_8, k141_55_215